# Cardiolipin Biosynthesis CL(18:4(6Z,9Z,12Z,15Z)/18:0/22:5(7Z,10Z,13Z,16Z,19Z)/18:1(9Z)) (SMP0219606)

Organism: Homo sapiens
Category: Metabolic

## Reactions among these elements
1. Dihydroxyacetone phosphate + NADH => Glycerol 3-phosphate + NAD; enzyme: Glycerol-3-phosphate dehydrogenase [NAD(+)], cytoplasmic (GPD1)
2. Stearidonoyl-CoA + Glycerol 3-phosphate => Coenzyme A + LysoPA(18:4(6Z,9Z,12Z,15Z)/0:0); enzyme: Glycerol-3-phosphate acyltransferase (GPAM)

## Proteins
Glycerol-3-phosphate dehydrogenase [NAD(+)], cytoplasmic (GPD1, P21695); 1-Acyl-sn-glycerol-3-phosphate acyltransferase epsilon (AGPAT5, Q9NUQ2); Phosphatidate cytidylyltransferase 2 (CDS2, O95674); CDP-diacylglycerol--glycerol-3-phosphate 3-phosphatidyltransferase, mitochondrial (PGS1, Q32NB8); Phosphatidylglycerophosphatase and protein-tyrosine phosphatase 1 (PTPMT1, Q8WUK0); Cardiolipin synthase (CRLS1, Q9UJA2); Glycerol-3-phosphate acyltransferase

## Genes in the diagram
GPAM

## Metabolites
CDP-DG(22:5(7Z,10Z,13Z,16Z,19Z)/18:1(9Z)); Coenzyme A; Cytidine monophosphate; Cytidine triphosphate; Dihydroxyacetone phosphate; Glycerol 3-phosphate; Hydrogen Ion; LysoPA(18:4(6Z,9Z,12Z,15Z)/0:0); NAD; NADH; PA(18:4(6Z,9Z,12Z,15Z)/18:0); PG(16:0/16:0); Phosphate; Pyrophosphate; Stearidonoyl-CoA; Stearoyl-CoA; Water

## Description
Cardiolipin (CL) is an important component of the inner mitochondrial membrane where it constitutes about 20% of the total lipid composition. It is essential for the optimal function of numerous enzymes that are involved in mitochondrial energy metabolism (Wikipedia). Cardiolipin biosynthesis occurs mainly in the mitochondria, but there also exists an alternative synthesis route for CDP-diacylglycerol that takes place in the endoplasmic reticulum. This second route may supplement this pathway. All membrane-localized enzymes are coloured dark green in the image. First, dihydroxyacetone phosphate (or glycerone phosphate) from glycolysis is used by the cytosolic enzyme glycerol-3-phosphate dehydrogenase [NAD(+)] to synthesize sn-glycerol 3-phosphate. Second, the mitochondrial outer membrane enzyme glycerol-3-phosphate acyltransferase esterifies an acyl-group to the sn-1 position of sn-glycerol 3-phosphate to form 1-acyl-sn-glycerol 3-phosphate (lysophosphatidic acid or LPA). Third, the enzyme 1-acyl-sn-glycerol-3-phosphate acyltransferase converts LPA into phosphatidic acid (PA or 1,2-diacyl-sn-glycerol 3-phosphate) by esterifying an acyl-group to the sn-2 position of the glycerol backbone. PA is then transferred to the inner mitochondrial membrane to continue cardiolipin synthesis. Fourth, magnesium-dependent phosphatidate cytidylyltransferase catalyzes the conversion of PA into CDP-diacylglycerol. Fifth, CDP-diacylglycerol--glycerol-3-phosphate 3-phosphatidyltransferase synthesizes phosphatidylglycerophosphate (PGP). Sixth, phosphatidylglycerophosphatase and protein-tyrosine phosphatase dephosphorylates PGP to form phosphatidylglycerol (PG). Last, cardiolipin synthase catalyzes the synthesis of cardiolipin by transferring a phosphatidyl group from a second CDP-diacylglycerol to PG. It requires a divalent metal cation cofactor.

## References
PMID 16678169, PMID 21173190, PMID 22409430, PMID 18238778, PMID 24549054, PMID 7772607, PMID 14702039, PMID 17974005